One subsystem of Path2Models BMID000000142471, a genome-scale metabolic model of Methanoregula formicica (strain DSM 22288 / NBRC 105244 / SMSP): 1 reaction and 1 gene.
The model assigns no subsystems; reactions are grouped by the KEGG pathway of their KEGG reaction, so a group may be only a fragment of its pathway. Arrows are two-way because the pipeline did not curate directions.

reaction | equation | compartment | EC | gene rule | PMID
R05976_c | Dolichyl diphosphate + MNXM9288 <=> Protein asparagine + MNXM9308 | intracellular | 2.4.99.18 | METFOR_RS13970 [Metfor_2864] | -

Subsystem: Various types of N-glycan biosynthesis